Pathway: Biosynthesis of cofactors - Klebsiella variicola 342 (part 1 of 2)
KEGG pathway kpe01240
Organism: Klebsiella variicola 342 (Prokaryotes > Bacteria > Enterobacteria > Klebsiella)
Projected from a reference pathway through KEGG orthologs, so not all of it need apply to this organism.
Class: Pathway map

Heme biosynthesis, plants and bacteria, glutamate => heme (module M00121, complete in this genome)
Step 1: L-Glutamate => L-Glutamyl-tRNA(Glu). tRNA(Glu) + L-Glutamate + ATP <=> L-Glutamyl-tRNA(Glu) + Diphosphate + AMP (R05578, EC 6.1.1.17). Catalysed by glutamyl-tRNA synthetase: gltX (KPK_1389).
Step 2: L-Glutamyl-tRNA(Glu) => (S)-4-Amino-5-oxopentanoate. L-Glutamyl-tRNA(Glu) + NADPH + H+ <=> (S)-4-Amino-5-oxopentanoate + tRNA(Glu) + NADP+ (R04109, EC 1.2.1.70). Catalysed by glutamyl-tRNA reductase: hemA (KPK_2068).
Step 3: (S)-4-Amino-5-oxopentanoate => 5-Aminolevulinate. 5-Aminolevulinate <=> (S)-4-Amino-5-oxopentanoate (R02272, EC 5.4.3.8). Catalysed by glutamate-1-semialdehyde 2,1-aminomutase: hemL (KPK_4564).
Step 4: 5-Aminolevulinate => Porphobilinogen. 2 5-Aminolevulinate <=> Porphobilinogen + 2 H2O (R00036, EC 4.2.1.24). Catalysed by porphobilinogen synthase: hemB (KPK_4371).
Step 5: Porphobilinogen => Hydroxymethylbilane. 4 Porphobilinogen + H2O <=> Hydroxymethylbilane + 4 Ammonia (R00084, EC 2.5.1.61). Catalysed by hydroxymethylbilane synthase: hemC (KPK_5374).
Step 6: Hydroxymethylbilane => Uroporphyrinogen III. Hydroxymethylbilane <=> Uroporphyrinogen III + H2O (R03165, EC 4.2.1.75). Catalysed by uroporphyrinogen-III synthase: hemD (KPK_5375).
Step 7: Uroporphyrinogen III => Coproporphyrinogen III. Uroporphyrinogen III <=> Coproporphyrinogen III + 4 CO2 (R03197, EC 4.1.1.37). Catalysed by uroporphyrinogen decarboxylase: hemE (KPK_5295).
Step 8: Coproporphyrinogen III => Protoporphyrinogen IX. Coproporphyrinogen III + Oxygen <=> Protoporphyrinogen IX + 2 CO2 + 2 H2O (R03220, EC 1.3.3.3). Catalysed by coproporphyrinogen III oxidase: hemF (KPK_1358). Alternatively: Coproporphyrinogen III + 2 S-Adenosyl-L-methionine <=> Protoporphyrinogen IX + 2 CO2 + 2 L-Methionine + 2 5'-Deoxyadenosine (R06895, EC 1.3.98.3). Catalysed by oxygen-independent coproporphyrinogen III oxidase: hemN (KPK_5507).
Step 9: Protoporphyrinogen IX => Protoporphyrin. Protoporphyrinogen IX + 3 Quinone <=> Protoporphyrin + 3 Hydroquinone (R09489, EC 1.3.5.3). Catalysed by menaquinone-dependent protoporphyrinogen oxidase: hemG (KPK_5329).
Step 10: Protoporphyrin => Heme. Protoporphyrin + Fe2+ <=> Heme + 2 H+ (R00310, EC 4.98.1.1). Catalysed by protoporphyrin/coproporphyrin ferrochelatase: hemH (KPK_4223).

Cobalamin biosynthesis, cobyrinate a,c-diamide => cobalamin (module M00122, complete in this genome)
Step 1: Cob(II)yrinate a,c diamide => Adenosyl cobyrinate a,c diamide. 2 ATP + 2 Cob(II)yrinate a,c diamide + [Reduced NADPH---hemoprotein reductase] <=> 2 Triphosphate + 2 Adenosyl cobyrinate a,c diamide + [Oxidized NADPH---hemoprotein reductase] (R12184, EC 2.5.1.17). Catalysed by cob(I)alamin adenosyltransferase: KPK_0621; cob(I)alamin adenosyltransferase: btuR (KPK_3172).
Step 2: Adenosyl cobyrinate a,c diamide => Adenosyl cobyrinate hexaamide. Adenosyl cobyrinate a,c diamide + 4 L-Glutamine + 4 ATP + 4 H2O <=> Adenosyl cobyrinate hexaamide + 4 L-Glutamate + 4 Orthophosphate + 4 ADP (R05225, EC 6.3.5.10). Catalysed by adenosylcobyric acid synthase: cobQ (KPK_0932).
Step 3: Adenosyl cobyrinate hexaamide => Adenosyl cobinamide. ATP + Adenosyl cobyrinate hexaamide + (R)-1-Aminopropan-2-ol <=> ADP + Orthophosphate + Adenosyl cobinamide (R07302, EC 6.3.1.10). Catalysed by adenosylcobinamide-phosphate synthase: cbiB (KPK_0917).
Step 4: Adenosyl cobinamide => Adenosyl cobinamide phosphate. Adenosyl cobinamide + ATP <=> Adenosyl cobinamide phosphate + ADP (R05221, EC 2.7.1.156). Catalysed by adenosylcobinamide kinase / adenosylcobinamide-phosphate guanylyltransferase: cobU (KPK_0933). Alternatively: Adenosyl cobinamide + GTP <=> Adenosyl cobinamide phosphate + GDP (R06558, EC 2.7.1.156). Catalysed by adenosylcobinamide kinase / adenosylcobinamide-phosphate guanylyltransferase: cobU.
* Alternative to steps 3-4: Adenosyl cobyrinate hexaamide => Adenosyl cobinamide phosphate. Adenosyl cobyrinate hexaamide + D-1-Aminopropan-2-ol O-phosphate + ATP <=> Adenosyl cobinamide phosphate + ADP + Orthophosphate (R06529, EC 6.3.1.10). Catalysed by adenosylcobinamide-phosphate synthase: cbiB.
Step 5: Adenosyl cobinamide phosphate => Adenosine-GDP-cobinamide. Adenosyl cobinamide phosphate + GTP <=> Adenosine-GDP-cobinamide + Diphosphate (R05222, EC 2.7.7.62). Catalysed by adenosylcobinamide kinase / adenosylcobinamide-phosphate guanylyltransferase: cobU.
Step 6: New starting compound: Dimethylbenzimidazole => N1-(5-Phospho-alpha-D-ribosyl)-5,6-dimethylbenzimidazole. Nicotinate D-ribonucleotide + Dimethylbenzimidazole <=> Nicotinate + N1-(5-Phospho-alpha-D-ribosyl)-5,6-dimethylbenzimidazole + H+ (R04148, EC 2.4.2.21). Catalysed by nicotinate-nucleotide--dimethylbenzimidazole phosphoribosyltransferase: cobT (KPK_0934), KPK_1724.
Step 7: N1-(5-Phospho-alpha-D-ribosyl)-5,6-dimethylbenzimidazole => alpha-Ribazole. N1-(5-Phospho-alpha-D-ribosyl)-5,6-dimethylbenzimidazole + H2O <=> alpha-Ribazole + Orthophosphate (R04594, EC 3.1.3.73). Catalysed by alpha-ribazole phosphatase: cobC (KPK_3903).
Step 8: Adenosine-GDP-cobinamide + alpha-Ribazole => Cobamide coenzyme. Cobamide coenzyme + GMP <=> Adenosine-GDP-cobinamide + alpha-Ribazole (R05223, EC 2.7.8.26). Catalysed by adenosylcobinamide-GDP ribazoletransferase: cobS (KPK_1723).

Pimeloyl-ACP biosynthesis, BioC-BioH pathway, malonyl-ACP => pimeloyl-ACP (module M00572, complete in this genome)
Step 1: Malonyl-[acyl-carrier protein] => Malonyl-[acp] methyl ester. S-Adenosyl-L-methionine + Malonyl-[acyl-carrier protein] <=> S-Adenosyl-L-homocysteine + Malonyl-[acp] methyl ester (R09543, EC 2.1.1.197). Catalysed by malonyl-CoA O-methyltransferase: bioC (KPK_3771).
Step 2: Malonyl-[acp] methyl ester => 3-Ketoglutaryl-[acp] methyl ester. Malonyl-[acp] methyl ester + Malonyl-[acyl-carrier protein] <=> 3-Ketoglutaryl-[acp] methyl ester + CO2 + Acyl-carrier protein (R10115, EC 2.3.1.179, 2.3.1.41). Catalysed by 3-oxoacyl-[acyl-carrier-protein] synthase I: fabB (KPK_1426); 3-oxoacyl-[acyl-carrier-protein] synthase II: KPK_2593, fabF (KPK_3463).
Step 3: 3-Ketoglutaryl-[acp] methyl ester => 3-Hydroxyglutaryl-[acp] methyl ester. 3-Ketoglutaryl-[acp] methyl ester + NADPH + H+ <=> 3-Hydroxyglutaryl-[acp] methyl ester + NADP+ (R10116, EC 1.1.1.100). Catalysed by 3-oxoacyl-[acyl-carrier protein] reductase: KPK_2230, KPK_2307, KPK_3284, fabG (KPK_3465), KPK_3956, KPK_4468.
Step 4: 3-Hydroxyglutaryl-[acp] methyl ester => Enoylglutaryl-[acp] methyl ester. 3-Hydroxyglutaryl-[acp] methyl ester <=> Enoylglutaryl-[acp] methyl ester + H2O (R10117, EC 4.2.1.59). Catalysed by 3-hydroxyacyl-[acyl-carrier-protein] dehydratase: fabZ (KPK_4540).
Step 5: Enoylglutaryl-[acp] methyl ester => Glutaryl-[acp] methyl ester. Enoylglutaryl-[acp] methyl ester + NADPH + H+ <=> Glutaryl-[acp] methyl ester + NADP+ (R10118, EC 1.3.1.10). Catalysed by enoyl-[acyl-carrier protein] reductase I: fabI (KPK_3148).
Step 6: Glutaryl-[acp] methyl ester => 3-Ketopimeloyl-[acp] methyl ester. Glutaryl-[acp] methyl ester + Malonyl-[acyl-carrier protein] <=> 3-Ketopimeloyl-[acp] methyl ester + CO2 + Acyl-carrier protein (R10119, EC 2.3.1.179, 2.3.1.41). Catalysed by 3-oxoacyl-[acyl-carrier-protein] synthase I: fabB; 3-oxoacyl-[acyl-carrier-protein] synthase II: KPK_2593, fabF.
Step 7: 3-Ketopimeloyl-[acp] methyl ester => 3-Hydroxypimeloyl-[acp] methyl ester. 3-Ketopimeloyl-[acp] methyl ester + NADPH + H+ <=> 3-Hydroxypimeloyl-[acp] methyl ester + NADP+ (R10120, EC 1.1.1.100). Catalysed by 3-oxoacyl-[acyl-carrier protein] reductase: KPK_2230, KPK_2307, KPK_3284, fabG, KPK_3956, KPK_4468.
Step 8: 3-Hydroxypimeloyl-[acp] methyl ester => Enoylpimeloyl-[acp] methyl ester. 3-Hydroxypimeloyl-[acp] methyl ester <=> Enoylpimeloyl-[acp] methyl ester + H2O (R10121, EC 4.2.1.59). Catalysed by 3-hydroxyacyl-[acyl-carrier-protein] dehydratase: fabZ.
Step 9: Enoylpimeloyl-[acp] methyl ester => Pimeloyl-[acyl-carrier protein] methyl ester. Enoylpimeloyl-[acp] methyl ester + NADPH + H+ <=> Pimeloyl-[acyl-carrier protein] methyl ester + NADP+ (R10122, EC 1.3.1.10). Catalysed by enoyl-[acyl-carrier protein] reductase I: fabI.
Step 10: Pimeloyl-[acyl-carrier protein] methyl ester => Pimeloyl-[acyl-carrier protein]. Pimeloyl-[acyl-carrier protein] methyl ester + H2O <=> Pimeloyl-[acyl-carrier protein] + Methanol (R09725, EC 3.1.1.85). Catalysed by pimeloyl-[acyl-carrier protein] methyl ester esterase: KPK_0333.

Riboflavin biosynthesis, plants and bacteria, GTP => riboflavin/FMN/FAD (module M00125, complete in this genome)
Step 1: GTP => 2,5-Diamino-6-(5-phospho-D-ribosylamino)pyrimidin-4(3H)-one. GTP + 4 H2O <=> Formate + 2,5-Diamino-6-(5-phospho-D-ribosylamino)pyrimidin-4(3H)-one + 2 Orthophosphate (R00425, EC 3.5.4.25). Catalysed by GTP cyclohydrolase II: ribA (KPK_3161).
Step 2: 2,5-Diamino-6-(5-phospho-D-ribosylamino)pyrimidin-4(3H)-one => 5-Amino-6-(5'-phosphoribosylamino)uracil. 2,5-Diamino-6-(5-phospho-D-ribosylamino)pyrimidin-4(3H)-one + H2O <=> 5-Amino-6-(5'-phosphoribosylamino)uracil + Ammonia (R03459, EC 3.5.4.26). Catalysed by diaminohydroxyphosphoribosylaminopyrimidine deaminase / 5-amino-6-(5-phosphoribosylamino)uracil reductase: ribD (KPK_4318).
Step 3: 5-Amino-6-(5'-phosphoribosylamino)uracil => 5-Amino-6-(5'-phospho-D-ribitylamino)uracil. 5-Amino-6-(5'-phospho-D-ribitylamino)uracil + NADP+ <=> 5-Amino-6-(5'-phosphoribosylamino)uracil + NADPH + H+ (R03458, EC 1.1.1.193). Catalysed by diaminohydroxyphosphoribosylaminopyrimidine deaminase / 5-amino-6-(5-phosphoribosylamino)uracil reductase: ribD.
Step 4: 5-Amino-6-(5'-phospho-D-ribitylamino)uracil => 5-Amino-6-(1-D-ribitylamino)uracil. 5-Amino-6-(5'-phospho-D-ribitylamino)uracil + H2O <=> 5-Amino-6-(1-D-ribitylamino)uracil + Orthophosphate (R07280, EC 3.1.3.104). Catalysed by FMN hydrolase / 5-amino-6-(5-phospho-D-ribitylamino)uracil phosphatase: ybjI (KPK_3689); FMN hydrolase / 5-amino-6-(5-phospho-D-ribitylamino)uracil phosphatase: KPK_5367.
Step 5: New starting compound: D-Ribulose 5-phosphate => L-3,4-Dihydroxybutan-2-one 4-phosphate. D-Ribulose 5-phosphate <=> L-3,4-Dihydroxybutan-2-one 4-phosphate + Formate (R07281, EC 4.1.99.12). Catalysed by 3,4-dihydroxy 2-butanone 4-phosphate synthase: ribB (KPK_0668).
Step 6: 5-Amino-6-(1-D-ribitylamino)uracil + L-3,4-Dihydroxybutan-2-one 4-phosphate => 6,7-Dimethyl-8-(D-ribityl)lumazine. 5-Amino-6-(1-D-ribitylamino)uracil + L-3,4-Dihydroxybutan-2-one 4-phosphate <=> 6,7-Dimethyl-8-(D-ribityl)lumazine + 2 H2O + Orthophosphate (R04457, EC 2.5.1.78). Catalysed by 6,7-dimethyl-8-ribityllumazine synthase: ribH (KPK_4317).
Step 7: 6,7-Dimethyl-8-(D-ribityl)lumazine => Riboflavin. 2 6,7-Dimethyl-8-(D-ribityl)lumazine <=> Riboflavin + 5-Amino-6-(1-D-ribitylamino)uracil (R00066, EC 2.5.1.9). Catalysed by riboflavin synthase: ribE (KPK_2347).
Step 8: Riboflavin => FMN. ATP + Riboflavin <=> ADP + FMN (R00549, EC 2.7.1.26). Catalysed by riboflavin kinase / FMN adenylyltransferase: ribF (KPK_4736).
Step 9: FMN => FAD. ATP + FMN <=> Diphosphate + FAD (R00161, EC 2.7.7.2). Catalysed by riboflavin kinase / FMN adenylyltransferase: ribF.

Menaquinone biosynthesis, chorismate (+ polyprenyl-PP) => menaquinol (module M00116, complete in this genome)
Step 1: Chorismate <=> Isochorismate (R01717, EC 5.4.4.2). Catalysed by menaquinone-specific isochorismate synthase: menF (KPK_1486).
Step 2: Isochorismate => 2-Succinyl-5-enolpyruvyl-6-hydroxy-3-cyclohexene-1-carboxylate. Isochorismate + 2-Oxoglutarate <=> 2-Succinyl-5-enolpyruvyl-6-hydroxy-3-cyclohexene-1-carboxylate + CO2 (R08165, EC 2.2.1.9). Catalysed by 2-succinyl-5-enolpyruvyl-6-hydroxy-3-cyclohexene-1-carboxylate synthase: menD (KPK_1487).
Step 3: 2-Succinyl-5-enolpyruvyl-6-hydroxy-3-cyclohexene-1-carboxylate => (1R,6R)-6-Hydroxy-2-succinylcyclohexa-2,4-diene-1-carboxylate. 2-Succinyl-5-enolpyruvyl-6-hydroxy-3-cyclohexene-1-carboxylate <=> (1R,6R)-6-Hydroxy-2-succinylcyclohexa-2,4-diene-1-carboxylate + Pyruvate (R08166, EC 4.2.99.20). Catalysed by 2-succinyl-6-hydroxy-2,4-cyclohexadiene-1-carboxylate synthase: KPK_1488.
Step 4: (1R,6R)-6-Hydroxy-2-succinylcyclohexa-2,4-diene-1-carboxylate => 2-Succinylbenzoate. 2-Succinylbenzoate + H2O <=> (1R,6R)-6-Hydroxy-2-succinylcyclohexa-2,4-diene-1-carboxylate (R04031, EC 4.2.1.113). Catalysed by o-succinylbenzoate synthase: menC (KPK_1490).
Step 5: 2-Succinylbenzoate => 2-Succinylbenzoyl-CoA. ATP + 2-Succinylbenzoate + CoA <=> AMP + Diphosphate + 2-Succinylbenzoyl-CoA (R04030, EC 6.2.1.26). Catalysed by o-succinylbenzoate---CoA ligase: menE (KPK_1491).
Step 6: 2-Succinylbenzoyl-CoA => 1,4-Dihydroxy-2-naphthoyl-CoA. 2-Succinylbenzoyl-CoA <=> 1,4-Dihydroxy-2-naphthoyl-CoA + H2O (R07263, EC 4.1.3.36). Catalysed by naphthoate synthase: menB (KPK_1489).
Step 7: 1,4-Dihydroxy-2-naphthoyl-CoA => 1,4-Dihydroxy-2-naphthoate. 1,4-Dihydroxy-2-naphthoyl-CoA + H2O <=> 1,4-Dihydroxy-2-naphthoate + CoA (R07262, EC 3.1.2.28). Catalysed by 1,4-dihydroxy-2-naphthoyl-CoA hydrolase: ydiI (KPK_2163).
Step 8: 1,4-Dihydroxy-2-naphthoate + all-trans-Polyprenyl diphosphate => Demethylmenaquinol. all-trans-Polyprenyl diphosphate + 1,4-Dihydroxy-2-naphthoate <=> Demethylmenaquinol + Diphosphate + CO2 (R10757, EC 2.5.1.74). Catalysed by 1,4-dihydroxy-2-naphthoate polyprenyltransferase: menA (KPK_5454).
Step 9: Demethylmenaquinol => Menaquinol. Demethylmenaquinol + S-Adenosyl-L-methionine <=> Menaquinol + S-Adenosyl-L-homocysteine (R09736, EC 2.1.1.163). Catalysed by demethylmenaquinone methyltransferase / 2-methoxy-6-polyprenyl-1,4-benzoquinol methylase: ubiE (KPK_5344).

Tetrahydrofolate biosynthesis, GTP => THF (module M00126, complete in this genome)
Step 1: GTP => Formamidopyrimidine nucleoside triphosphate. GTP + H2O <=> Formamidopyrimidine nucleoside triphosphate (R00428, EC 3.5.4.16). Catalysed by GTP cyclohydrolase IA: folE (KPK_1575).
Step 2: Formamidopyrimidine nucleoside triphosphate => 2,5-Diaminopyrimidine nucleoside triphosphate. Formamidopyrimidine nucleoside triphosphate + H2O <=> 2,5-Diaminopyrimidine nucleoside triphosphate + Formate (R05046, EC 3.5.4.16). Catalysed by GTP cyclohydrolase IA: folE.
Step 3: 2,5-Diaminopyrimidine nucleoside triphosphate <=> 2,5-Diamino-6-(5'-triphosphoryl-3',4'-trihydroxy-2'-oxopentyl)-amino-4-oxopyrimidine (R05048, EC 3.5.4.16). Catalysed by GTP cyclohydrolase IA: folE.
Step 4: 2,5-Diamino-6-(5'-triphosphoryl-3',4'-trihydroxy-2'-oxopentyl)-amino-4-oxopyrimidine => 7,8-Dihydroneopterin 3'-triphosphate. 7,8-Dihydroneopterin 3'-triphosphate + H2O <=> 2,5-Diamino-6-(5'-triphosphoryl-3',4'-trihydroxy-2'-oxopentyl)-amino-4-oxopyrimidine (R04639, EC 3.5.4.16). Catalysed by GTP cyclohydrolase IA: folE.
Step 5: 7,8-Dihydroneopterin 3'-triphosphate => Dihydroneopterin phosphate. 7,8-Dihydroneopterin 3'-triphosphate + H2O <=> Dihydroneopterin phosphate + Diphosphate (R04638, EC 3.6.1.67). Catalysed by dihydroneopterin triphosphate diphosphatase: nudB (KPK_1905).
Step 6: Dihydroneopterin phosphate => 7,8-Dihydroneopterin. Reaction R04621. No gene is listed for this step.
* Alternative to steps 5-6: 7,8-Dihydroneopterin 3'-triphosphate => 7,8-Dihydroneopterin. 7,8-Dihydroneopterin 3'-triphosphate + 3 H2O <=> 7,8-Dihydroneopterin + 3 Orthophosphate (R04620, EC 3.1.3.1). Catalysed by alkaline phosphatase: phoA (KPK_4359).
Step 7: 7,8-Dihydroneopterin => 6-(Hydroxymethyl)-7,8-dihydropterin. 7,8-Dihydroneopterin <=> Glycolaldehyde + 6-(Hydroxymethyl)-7,8-dihydropterin (R03504, EC 4.1.2.25). Catalysed by 7,8-dihydroneopterin aldolase/epimerase/oxygenase: folB (KPK_0658).
Step 8: 6-(Hydroxymethyl)-7,8-dihydropterin => 6-Hydroxymethyl-7,8-dihydropterin diphosphate. ATP + 6-(Hydroxymethyl)-7,8-dihydropterin <=> AMP + 6-Hydroxymethyl-7,8-dihydropterin diphosphate (R03503, EC 2.7.6.3). Catalysed by 2-amino-4-hydroxy-6-hydroxymethyldihydropteridine diphosphokinase: folK (KPK_4594).
Step 9: From the product of step 7: 6-(Hydroxymethyl)-7,8-dihydropterin => Dihydropteroate. 6-(Hydroxymethyl)-7,8-dihydropterin + 4-Aminobenzoate <=> Dihydropteroate + H2O (R03066, EC 2.5.1.15). Catalysed by dihydropteroate synthase: folP (KPK_0534).
Step 10: From the product of step 8: 6-Hydroxymethyl-7,8-dihydropterin diphosphate => Dihydropteroate. 6-Hydroxymethyl-7,8-dihydropterin diphosphate + 4-Aminobenzoate <=> Diphosphate + Dihydropteroate (R03067, EC 2.5.1.15). Catalysed by dihydropteroate synthase: folP.
Step 11: Dihydropteroate => Dihydrofolate. ATP + Dihydropteroate + L-Glutamate <=> ADP + Orthophosphate + Dihydrofolate (R02237, EC 6.3.2.12, 6.3.2.17). Catalysed by dihydrofolate synthase / folylpolyglutamate synthase: folC (KPK_1439).
Step 12: Dihydrofolate <=> Tetrahydrofolate. Tetrahydrofolate + NAD+ <=> Dihydrofolate + NADH + H+ (R00936, EC 1.5.1.3). Catalysed by dihydrofolate reductase: folA (KPK_4697). Alternatively: Tetrahydrofolate + NADP+ <=> Dihydrofolate + NADPH + H+ (R00939, EC 1.5.1.3). Catalysed by dihydrofolate reductase: folA.

Thiamine biosynthesis, prokaryotes, AIR (+ DXP/tyrosine) => TMP/TPP (module M00127, complete in this genome)
Step 1: Sulfur-carrier protein => Adenylyl-[sulfur-carrier protein]. Sulfur-carrier protein + ATP <=> Adenylyl-[sulfur-carrier protein] + Diphosphate (R07459, EC 2.7.7.73). Catalysed by sulfur carrier protein ThiS adenylyltransferase: thiF (KPK_5300).
Step 2: Adenylyl-[sulfur-carrier protein] => Thiocarboxy-[sulfur-carrier protein]. [Enzyme]-S-sulfanylcysteine + Adenylyl-[sulfur-carrier protein] + Reduced acceptor <=> AMP + Thiocarboxy-[sulfur-carrier protein] + [Enzyme]-cysteine + Acceptor (R07461, EC 2.8.1.4). Catalysed by tRNA uracil 4-sulfurtransferase: thiI (KPK_4309).
Step 3: New starting compound: L-Tyrosine => Iminoglycine. L-Tyrosine + S-Adenosyl-L-methionine + Reduced acceptor <=> Iminoglycine + 4-Cresol + 5'-Deoxyadenosine + L-Methionine + Acceptor (R10246, EC 4.1.99.19). Catalysed by 2-iminoacetate synthase: thiH (KPK_5303).
Step 4: 1-Deoxy-D-xylulose 5-phosphate + Iminoglycine + Thiocarboxy-[sulfur-carrier protein] => 2-[(2R,5Z)-2-Carboxy-4-methylthiazol-5(2H)-ylidene]ethyl phosphate. 1-Deoxy-D-xylulose 5-phosphate + Iminoglycine + Thiocarboxy-[sulfur-carrier protein] <=> 2-[(2R,5Z)-2-Carboxy-4-methylthiazol-5(2H)-ylidene]ethyl phosphate + Sulfur-carrier protein + 2 H2O (R10247, EC 2.8.1.10). Catalysed by thiazole synthase: thiG (KPK_5302).
Step 5: 2-[(2R,5Z)-2-Carboxy-4-methylthiazol-5(2H)-ylidene]ethyl phosphate => 2-(2-Carboxy-4-methylthiazol-5-yl)ethyl phosphate. Reaction R09977. No gene is listed for this step.
Step 6: New starting compound: Aminoimidazole ribotide => 4-Amino-2-methyl-5-(phosphooxymethyl)pyrimidine. Aminoimidazole ribotide + S-Adenosyl-L-methionine <=> 4-Amino-2-methyl-5-(phosphooxymethyl)pyrimidine + 5'-Deoxyadenosine + L-Methionine + Formate + CO (R03472, EC 4.1.99.17). Catalysed by phosphomethylpyrimidine synthase: thiC (KPK_5298).
Step 7: 4-Amino-2-methyl-5-(phosphooxymethyl)pyrimidine => 4-Amino-5-hydroxymethyl-2-methylpyrimidine diphosphate. ATP + 4-Amino-2-methyl-5-(phosphooxymethyl)pyrimidine <=> ADP + 4-Amino-5-hydroxymethyl-2-methylpyrimidine diphosphate (R04509, EC 2.7.4.7). Catalysed by hydroxymethylpyrimidine/phosphomethylpyrimidine kinase: thiD (KPK_1619).
Step 8: 4-Amino-5-hydroxymethyl-2-methylpyrimidine diphosphate + 2-(2-Carboxy-4-methylthiazol-5-yl)ethyl phosphate => Thiamin monophosphate. 4-Amino-5-hydroxymethyl-2-methylpyrimidine diphosphate + 2-(2-Carboxy-4-methylthiazol-5-yl)ethyl phosphate <=> Thiamin monophosphate + Diphosphate + CO2 (R10712, EC 2.5.1.3). Catalysed by thiamine-phosphate pyrophosphorylase: thiE (KPK_5299).
Step 9: Thiamin monophosphate => Thiamin diphosphate. ATP + Thiamin monophosphate <=> ADP + Thiamin diphosphate (R00617, EC 2.7.4.16). Catalysed by thiamine-monophosphate kinase: thiL (KPK_4315).

Siroheme biosynthesis, glutamyl-tRNA => siroheme (module M00846, complete in this genome)
Step 1: L-Glutamyl-tRNA(Glu) => (S)-4-Amino-5-oxopentanoate. Reaction R04109 (hemA), as in step 2 of module M00121.
Step 2: (S)-4-Amino-5-oxopentanoate => 5-Aminolevulinate. Reaction R02272 (hemL), as in step 3 of module M00121.
Step 3: 5-Aminolevulinate => Porphobilinogen. Reaction R00036 (hemB), as in step 4 of module M00121.
Step 4: Porphobilinogen => Hydroxymethylbilane. Reaction R00084 (hemC), as in step 5 of module M00121.
Step 5: Hydroxymethylbilane => Uroporphyrinogen III. Reaction R03165 (hemD), as in step 6 of module M00121.
Step 6: Uroporphyrinogen III => Precorrin 2. 2 S-Adenosyl-L-methionine + Uroporphyrinogen III <=> 2 S-Adenosyl-L-homocysteine + Precorrin 2 (R03194, EC 2.1.1.107). Catalysed by uroporphyrin-III C-methyltransferase / precorrin-2 dehydrogenase / sirohydrochlorin ferrochelatase: cysG (KPK_0362), cysF (KPK_1008); uroporphyrin-III C-methyltransferase: KPK_5376.
Step 7: Precorrin 2 => Sirohydrochlorin. Precorrin 2 + NAD+ <=> Sirohydrochlorin + NADH + H+ (R03947, EC 1.3.1.76). Catalysed by uroporphyrin-III C-methyltransferase / precorrin-2 dehydrogenase / sirohydrochlorin ferrochelatase: cysG, cysF.
Step 8: Sirohydrochlorin => Siroheme. Siroheme + 2 H+ <=> Fe2+ + Sirohydrochlorin (R02864, EC 4.99.1.4). Catalysed by uroporphyrin-III C-methyltransferase / precorrin-2 dehydrogenase / sirohydrochlorin ferrochelatase: cysG, cysF.

Ubiquinone biosynthesis, O2-independent, prokaryotes, chorismate (+ polyprenyl-PP) => ubiquinol (module M00989, complete in this genome)
Step 1: Chorismate <=> 4-Hydroxybenzoate. 4-Hydroxybenzoate + Pyruvate <=> Chorismate (R01302, EC 4.1.3.40). Catalysed by chorismate lyase: ubiC (KPK_5249).
Step 2: 4-Hydroxybenzoate + all-trans-Polyprenyl diphosphate => 4-Hydroxy-3-polyprenylbenzoate. all-trans-Polyprenyl diphosphate + 4-Hydroxybenzoate <=> 4-Hydroxy-3-polyprenylbenzoate + Diphosphate (R05000, EC 2.5.1.39). Catalysed by 4-hydroxybenzoate polyprenyltransferase: ubiA (KPK_5248).
Step 3: 4-Hydroxy-3-polyprenylbenzoate => 2-Polyprenylphenol. 2-Polyprenylphenol + CO2 <=> 4-Hydroxy-3-polyprenylbenzoate (R04985, EC 4.1.1.98). Catalysed by 4-hydroxy-3-polyprenylbenzoate decarboxylase: ubiD (KPK_5336); flavin prenyltransferase: kpdB (KPK_1025), ubiX (KPK_1443).
Step 4: 2-Polyprenylphenol => 2-Polyprenyl-6-hydroxyphenol. 2-Polyprenylphenol + Prephenate + Acceptor <=> 2-Polyprenyl-6-hydroxyphenol + Phenylpyruvate + CO2 + Reduced acceptor (R13439, EC 1.97.1.15). Catalysed by 2-(all-trans-polyprenyl)phenol 6-hydroxylase (prephenate) UbiU: KPK_0557; 2-(all-trans-polyprenyl)phenol 6-hydroxylase (prephenate) UbiV: KPK_0556.
Step 5: 2-Polyprenyl-6-hydroxyphenol => 2-Polyprenyl-6-methoxyphenol. 2-Polyprenyl-6-hydroxyphenol + S-Adenosyl-L-methionine <=> 2-Polyprenyl-6-methoxyphenol + S-Adenosyl-L-homocysteine (R08769, EC 2.1.1.222). Catalysed by 2-polyprenyl-6-hydroxyphenyl methylase / 3-demethylubiquinone-9 3-methyltransferase: ubiG (KPK_1510).
Step 6: 2-Polyprenyl-6-methoxyphenol => 2-Methoxy-6-all-trans-polyprenyl-1,4-benzoquinol. 2-Polyprenyl-6-methoxyphenol + Prephenate + Acceptor <=> 2-Methoxy-6-all-trans-polyprenyl-1,4-benzoquinol + Phenylpyruvate + CO2 + Reduced acceptor (R13440, EC 1.97.1.15). Catalysed by 2-(all-trans-polyprenyl)phenol 6-hydroxylase (prephenate) UbiU: KPK_0557; 2-(all-trans-polyprenyl)phenol 6-hydroxylase (prephenate) UbiV: KPK_0556.
Step 7: 2-Methoxy-6-all-trans-polyprenyl-1,4-benzoquinol => 5-Methoxy-2-methyl-3-(all-trans-polyprenyl)benzene-1,4-diol. S-Adenosyl-L-methionine + 2-Methoxy-6-all-trans-polyprenyl-1,4-benzoquinol <=> S-Adenosyl-L-homocysteine + 5-Methoxy-2-methyl-3-(all-trans-polyprenyl)benzene-1,4-diol (R09737, EC 2.1.1.201). Catalysed by demethylmenaquinone methyltransferase / 2-methoxy-6-polyprenyl-1,4-benzoquinol methylase: ubiE.
Step 8: 5-Methoxy-2-methyl-3-(all-trans-polyprenyl)benzene-1,4-diol => 3-Demethylubiquinol. 5-Methoxy-2-methyl-3-(all-trans-polyprenyl)benzene-1,4-diol + Prephenate + Acceptor <=> 3-Demethylubiquinol + Phenylpyruvate + CO2 + Reduced acceptor (R13441, EC 1.97.1.15). Catalysed by 2-(all-trans-polyprenyl)phenol 6-hydroxylase (prephenate) UbiU: KPK_0557; 2-(all-trans-polyprenyl)phenol 6-hydroxylase (prephenate) UbiV: KPK_0556.
Step 9: 3-Demethylubiquinol => Ubiquinol. S-Adenosyl-L-methionine + 3-Demethylubiquinol <=> S-Adenosyl-L-homocysteine + Ubiquinol (R12657, EC 2.1.1.64). Catalysed by 2-polyprenyl-6-hydroxyphenyl methylase / 3-demethylubiquinone-9 3-methyltransferase: ubiG.

Pyridoxal phosphate biosynthesis, erythrose-4P => pyridoxal-P (module M00124, complete in this genome)
Step 1: D-Erythrose 4-phosphate <=> 4-Phospho-D-erythronate. D-Erythrose 4-phosphate + NAD+ + H2O <=> 4-Phospho-D-erythronate + NADH + H+ (R01825, EC 1.2.1.72). Catalysed by D-erythrose 4-phosphate dehydrogenase: epd (KPK_0743).
Step 2: 4-Phospho-D-erythronate <=> 2-Oxo-3-hydroxy-4-phosphobutanoate. 4-Phospho-D-erythronate + NAD+ <=> 2-Oxo-3-hydroxy-4-phosphobutanoate + NADH + H+ (R04210, EC 1.1.1.290). Catalysed by erythronate-4-phosphate dehydrogenase: pdxB (KPK_1434).
Step 3: 2-Oxo-3-hydroxy-4-phosphobutanoate <=> O-Phospho-4-hydroxy-L-threonine. O-Phospho-4-hydroxy-L-threonine + 2-Oxoglutarate <=> 2-Oxo-3-hydroxy-4-phosphobutanoate + L-Glutamate (R05085, EC 2.6.1.52). Catalysed by phosphoserine aminotransferase: serC (KPK_3624).
Step 4: O-Phospho-4-hydroxy-L-threonine => 2-Amino-3-oxo-4-phosphonooxybutyrate. O-Phospho-4-hydroxy-L-threonine + NAD+ <=> 2-Amino-3-oxo-4-phosphonooxybutyrate + NADH + H+ (R05681, EC 1.1.1.262). Catalysed by 4-hydroxythreonine-4-phosphate dehydrogenase: pdxA (KPK_4693).
Step 5: 2-Amino-3-oxo-4-phosphonooxybutyrate => 3-Amino-2-oxopropyl phosphate. 2-Amino-3-oxo-4-phosphonooxybutyrate <=> 3-Amino-2-oxopropyl phosphate + CO2 (R07406, EC 1.1.1.262). Catalysed by 4-hydroxythreonine-4-phosphate dehydrogenase: pdxA.
Step 6: 3-Amino-2-oxopropyl phosphate => Pyridoxine phosphate. 3-Amino-2-oxopropyl phosphate + 1-Deoxy-D-xylulose 5-phosphate <=> Pyridoxine phosphate + Orthophosphate + 2 H2O (R05838, EC 2.6.99.2). Catalysed by pyridoxine 5-phosphate synthase: pdxJ (KPK_1233).
Step 7: Pyridoxine phosphate => Pyridoxal phosphate. Pyridoxine phosphate + Oxygen <=> Hydrogen peroxide + Pyridoxal phosphate (R00278, EC 1.4.3.5). Catalysed by pyridoxamine 5'-phosphate oxidase: pdxH (KPK_2372).

De novo pyrimidine biosynthesis, glutamine (+ PRPP) => UMP (module M00051, complete in this genome)
Step 1: L-Glutamine => Carbamoyl phosphate. 2 ATP + L-Glutamine + HCO3- + H2O <=> 2 ADP + Orthophosphate + L-Glutamate + Carbamoyl phosphate (R00575, EC 6.3.5.5). Catalysed by carbamoyl-phosphate synthase large subunit: carB (KPK_4707); carbamoyl-phosphate synthase small subunit: carA (KPK_4708).
Step 2: Carbamoyl phosphate => N-Carbamoyl-L-aspartate. Carbamoyl phosphate + L-Aspartate <=> Orthophosphate + N-Carbamoyl-L-aspartate (R01397, EC 2.1.3.2). Catalysed by aspartate carbamoyltransferase catalytic subunit: pyrB (KPK_5011); aspartate carbamoyltransferase regulatory subunit: pyrI (KPK_5012).
